One subsystem of S1SBMLmodel (MolecularBioinformatics/NAD-GSMM), a genome-scale metabolic model of Homo sapiens: 11 reactions.

1. GLYt2r glycine reversible transport via proton symport
   <-> Glycine + H  (unknownCompartment1)

2. PROt2r L-proline reversible transport via proton symport
   <-> H + L-Proline  (unknownCompartment1)

3. ALAt2r L-alanine reversible transport via proton symport
   <-> L-Alanine + H  (unknownCompartment1)

Boundary reactions, unknownCompartment1, both ways: L-Arginine; L-Aspartate; L-Cysteine; L-Serine; L-Tyrosine; L-Asparagine.

Boundary reactions, unknownCompartment1, leaves the system: L-Glutamate; L-Glutamine.

Subsystem: Boundary conditions - nonessential amino acids